A KEGG organism pathway
Organism: Achromobacter sp. JD417 (Prokaryotes > Bacteria > Betaproteobacteria > Achromobacter)
Genes are placed on KEGG's reference pathway by orthology. The organism may not use every step.
Only part of this genome's gene assignments is listed here.

Reactions
Penicillin => 6-Aminopenicillanate. Penicillin + H2O <=> Carboxylate + 6-Aminopenicillanate (R02170, EC 3.5.1.11). Catalysed by penicillin G amidase: LN047_05895.

This pathway is Penicillin and cephalosporin biosynthesis - Achromobacter sp. JD417.
KEGG pathway achj00311
Class: Metabolism > Biosynthesis of other secondary metabolites
